AGORA2 Mycobacterium abscessus M24: Butanoate metabolism
Organism: Mycobacterium abscessus M24
8 reactions and 34 genes.
Reactions are grouped by the subsystem they have in other AGORA2 strains.

reaction | equation | compartment | EC | gene rule | PMID
acyl-CoA dehydrogenase (hexanoyl-CoA) | H+ + trans-Hex-2-enoyl-CoA + NADH <-> Hexanoyl-CoA (n-C6:0CoA) + NAD+ | cytoplasm | 1.3.8.1 | UUG_RS13475 or UUG_RS21990 or UUG_RS25060 or UUG_RS24170 or UUG_RS05720 or UUG_RS03325 | -
Hydroxymethylglutaryl-CoA lyase | Hydroxymethylglutaryl-CoA -> Acetoacetate + Acetyl-CoA | cytoplasm | 4.1.3.4 | UUG_RS25105 or UUG_RS26425 | -
malate decarboxylating oxidoreductase (decarboxylating) | D-Malate + NAD+ -> CO2 + NADH + Pyruvate | cytoplasm | 1.1.1.83 | UUG_RS25295 and UUG_RS25295 | -
acetoacetyl-CoA reductase reversible | Acetoacetyl-CoA + H+ + NADPH -> (S)-3-hydroxybutanoyl-CoA(4-) + NADP+ | cytoplasm | - | UUG_RS04140 or UUG_RS23850 or UUG_RS04135 | -
(S)-3-Hydroxybutanoyl-coa[c] 3-epimerase | (S)-3-hydroxybutanoyl-CoA(4-) <-> (R)-3-hydroxybutanoyl-CoA(4-) | cytoplasm | 5.1.2.3 | UUG_RS04615 | -
succinate-semialdehyde dehydrogenase (NAD), reversible | H2O + NAD+ + Succinic semialdehyde <-> 2 H+ + NADH + Succinate | cytoplasm | 1.2.1.16, 1.2.1.24 | UUG_RS24990 or UUG_RS21535 | -
acyl-CoA dehydrogenase (butanoyl-CoA) | crotonoyl-CoA(4-) + H+ + NADH <-> Butanoyl-CoA + NAD+ | cytoplasm | 1.3.8.1 | UUG_RS03325 or UUG_RS05720 or UUG_RS24170 or UUG_RS13475 or UUG_RS25060 or UUG_RS21990 or UUG_RS19330 or UUG_RS03320 or UUG_RS13795 or UUG_RS03255 or UUG_RS01595 or UUG_RS11100 or UUG_RS03330 or UUG_RS10040 or UUG_RS06015 or UUG_RS12890 or UUG_RS05705 or UUG_RS12270 or UUG_RS19740 or UUG_RS14720 or UUG_RS00080 or UUG_RS14825 | -
acyl-CoA dehydrogenase (butanoyl-CoA) | Butanoyl-CoA + FAD -> crotonoyl-CoA(4-) + FADH2 | cytoplasm | - | UUG_RS06030 or UUG_RS05650 or UUG_RS25865 | -